Transport, periplasmatic in Escherichia coli 2741950 (part 4 of 6)
Subsystem of AGORA2 Escherichia coli 2741950, a genome-scale metabolic model of Escherichia coli 2741950, version 2.01. It holds 1151 reactions.

reaction | equation | compartment | EC | gene rule | PMID
Glycine betaine transport via proton symport, reversible, periplasmatic | glycine betaine [periplasm] + proton [periplasm] ⇌ glycine betaine [cytosol] + proton [cytosol] | several | - | - | -
Glycerol 3-phosphate diffusion extracellular to periplasm | Glycerol 3-phosphate [extracellular space] ⇌ Glycerol 3-phosphate [periplasm] | several | - | - | -
sn-Glycerol 3-phosphate transport via ABC system, periplasmatic | ATP [cytosol] + Glycerol 3-phosphate [periplasm] + Water [cytosol] → ADP [cytosol] + Glycerol 3-phosphate [cytosol] + proton [cytosol] + hydrogenphosphate [cytosol] | several | 3.6.3.20 | - | -
glycerol-3-phosphate transport in via proton symport irreversible, periplasmatic | Glycerol 3-phosphate [periplasm] + proton [periplasm] → Glycerol 3-phosphate [cytosol] + proton [cytosol] | several | - | - | -
glycolate diffusion extracellular to periplasm | glycolate [extracellular space] ⇌ glycolate [periplasm] | several | - | - | -
glycolate transport via proton symport, reversible, periplasmatic | glycolate [periplasm] + proton [periplasm] ⇌ glycolate [cytosol] + proton [cytosol] | several | - | - | -
Gly-Cys diffusion extracellular to periplasm | Gly-Cys [extracellular space] ⇌ Gly-Cys [periplasm] | several | - | - | -
Gly-Cys ABC transporter, periplasmatic | ATP [cytosol] + Gly-Cys [periplasm] + Water [cytosol] → ADP [cytosol] + Gly-Cys [cytosol] + proton [cytosol] + hydrogenphosphate [cytosol] | several | - | - | -
Glycerol diffusion extracellular to periplasm | Glycerol [extracellular space] ⇌ Glycerol [periplasm] | several | - | - | -
Glycerol Transport via Channel, periplasmatic | Glycerol [cytosol] ⇌ Glycerol [periplasm] | several | - | - | -
Glycyl-L-glutamine diffusion extracellular to periplasm | Glycyl-L-glutamine [extracellular space] ⇌ Glycyl-L-glutamine [periplasm] | several | - | - | -
Glycyl-L-glutamine transport via ABC system, periplasmatic | ATP [cytosol] + Glycyl-L-glutamine [periplasm] + Water [cytosol] → ADP [cytosol] + Glycyl-L-glutamine [cytosol] + proton [cytosol] + hydrogenphosphate [cytosol] | several | - | - | -
Glycyl-L-glutamate diffusion extracellular to periplasm | Glycyl-L-glutamate [extracellular space] ⇌ Glycyl-L-glutamate [periplasm] | several | - | - | -
Glycyl-L-glutamate transport via ABC system, periplasmatic | ATP [cytosol] + Glycyl-L-glutamate [periplasm] + Water [cytosol] → ADP [cytosol] + Glycyl-L-glutamate [cytosol] + proton [cytosol] + hydrogenphosphate [cytosol] | several | - | - | -
Glycylleucine diffusion extracellular to periplasm | Glycylleucine [extracellular space] ⇌ Glycylleucine [periplasm] | several | - | - | -
Transport of Glycylleucine by the Apical Pept1 Amino Acid Transporters, periplasmatic | Glycylleucine [periplasm] + proton [periplasm] → Glycylleucine [cytosol] + proton [cytosol] | several | - | - | -
Glycyl-L-methionine diffusion extracellular to periplasm | Glycyl-L-methionine [extracellular space] ⇌ Glycyl-L-methionine [periplasm] | several | - | - | -
Glycyl-L-methionine transport via ABC system, periplasmatic | ATP [cytosol] + Glycyl-L-methionine [periplasm] + Water [cytosol] → ADP [cytosol] + Glycyl-L-methionine [cytosol] + proton [cytosol] + hydrogenphosphate [cytosol] | several | - | - | -
Glycylphenylalanine diffusion extracellular to periplasm | Glycylphenylalanine [extracellular space] ⇌ Glycylphenylalanine [periplasm] | several | - | - | -
Glycyl-L-phenylalanine transport via ABC system, periplasmatic | ATP [cytosol] + Glycylphenylalanine [periplasm] + Water [cytosol] → ADP [cytosol] + Glycylphenylalanine [cytosol] + proton [cytosol] + hydrogenphosphate [cytosol] | several | - | - | -
Glycylproline diffusion extracellular to periplasm | Glycylproline [extracellular space] ⇌ Glycylproline [periplasm] | several | - | - | -
Glycyl-L-proline transport via ABC system, periplasmatic | ATP [cytosol] + Glycylproline [periplasm] + Water [cytosol] → ADP [cytosol] + Glycylproline [cytosol] + proton [cytosol] + hydrogenphosphate [cytosol] | several | - | - | -
Glycyl-L-tyrosine diffusion extracellular to periplasm | Glycyl-L-tyrosine [extracellular space] ⇌ Glycyl-L-tyrosine [periplasm] | several | - | - | -
Glycyl-L-tyrosine transport via ABC system, periplasmatic | ATP [cytosol] + Glycyl-L-tyrosine [periplasm] + Water [cytosol] → ADP [cytosol] + Glycyl-L-tyrosine [cytosol] + proton [cytosol] + hydrogenphosphate [cytosol] | several | - | - | -
Glycine diffusion extracellular to periplasm | Glycine [extracellular space] ⇌ Glycine [periplasm] | several | - | - | -
Glycine Reversible Transport via Proton Symport, periplasmatic | Glycine [periplasm] + proton [periplasm] ⇌ Glycine [cytosol] + proton [cytosol] | several | - | - | -
Gemfibrozil 1-O-Beta-Glucuronide diffusion extracellular to periplasm | Gemfibrozil 1-O-Beta-Glucuronide [extracellular space] ⇌ Gemfibrozil 1-O-Beta-Glucuronide [periplasm] | several | - | - | -
Glucuronate transport in via proton symport Gemfibrozil 1-O-Beta-Glucuronide, periplasmatic | Gemfibrozil 1-O-Beta-Glucuronide [periplasm] + proton [periplasm] → Gemfibrozil 1-O-Beta-Glucuronide [cytosol] + proton [cytosol] | several | - | - | -
M3 Glucuronide diffusion extracellular to periplasm | M3 Glucuronide [extracellular space] ⇌ M3 Glucuronide [periplasm] | several | - | - | -
Glucuronate transport in via proton symport M3 Glucuronide, periplasmatic | M3 Glucuronide [periplasm] + proton [periplasm] → M3 Glucuronide [cytosol] + proton [cytosol] | several | - | - | -
beta-glucuronidase reaction product export Gemfibrozil M3 (Benzoic Acid Metabolite), periplasmatic | Gemfibrozil M3 (Benzoic Acid Metabolite) [cytosol] → Gemfibrozil M3 (Benzoic Acid Metabolite) [periplasm] | several | - | - | -
Gemfibrozil M3 (Benzoic Acid Metabolite) diffusion extracellular to periplasm | Gemfibrozil M3 (Benzoic Acid Metabolite) [extracellular space] ⇌ Gemfibrozil M3 (Benzoic Acid Metabolite) [periplasm] | several | - | - | -
M2 Glucuronide diffusion extracellular to periplasm | M2 Glucuronide [extracellular space] ⇌ M2 Glucuronide [periplasm] | several | - | - | -
Glucuronate transport in via proton symport M2 Glucuronide, periplasmatic | M2 Glucuronide [periplasm] + proton [periplasm] → M2 Glucuronide [cytosol] + proton [cytosol] | several | - | - | -
beta-glucuronidase reaction product export Gemfibrozil M2 (Benzyl Alcohol Metabolite), periplasmatic | Gemfibrozil M2 (Benzyl Alcohol Metabolite) [cytosol] → Gemfibrozil M2 (Benzyl Alcohol Metabolite) [periplasm] | several | - | - | -
Gemfibrozil M2 (Benzyl Alcohol Metabolite) diffusion extracellular to periplasm | Gemfibrozil M2 (Benzyl Alcohol Metabolite) [extracellular space] ⇌ Gemfibrozil M2 (Benzyl Alcohol Metabolite) [periplasm] | several | - | - | -
M1 Glucuronide diffusion extracellular to periplasm | M1 Glucuronide [extracellular space] ⇌ M1 Glucuronide [periplasm] | several | - | - | -
Glucuronate transport in via proton symport M1 Glucuronide, periplasmatic | M1 Glucuronide [periplasm] + proton [periplasm] → M1 Glucuronide [cytosol] + proton [cytosol] | several | - | - | -
beta-glucuronidase reaction product export Gemfibrozil M1 (4-Ring Hydroxylated Metabolite), periplasmatic | Gemfibrozil M1 (4-Ring Hydroxylated Metabolite) [cytosol] → Gemfibrozil M1 (4-Ring Hydroxylated Metabolite) [periplasm] | several | - | - | -
Gemfibrozil M1 (4-Ring Hydroxylated Metabolite) diffusion extracellular to periplasm | Gemfibrozil M1 (4-Ring Hydroxylated Metabolite) [extracellular space] ⇌ Gemfibrozil M1 (4-Ring Hydroxylated Metabolite) [periplasm] | several | - | - | -
beta-glucuronidase reaction product export Gemfibrozil, periplasmatic | Gemfibrozil [cytosol] → Gemfibrozil [periplasm] | several | - | - | -
Gemfibrozil diffusion extracellular to periplasm | Gemfibrozil [extracellular space] ⇌ Gemfibrozil [periplasm] | several | - | - | -
Guanosine diffusion extracellular to periplasm | Guanosine [extracellular space] ⇌ Guanosine [periplasm] | several | - | - | -
Guanosine Transport in via Proton Symport Reversible, periplasmatic | Guanosine [periplasm] + proton [periplasm] ⇌ Guanosine [cytosol] + proton [cytosol] | several | - | - | -
glucuronide-thiomethyl-acetaminophen conjugate diffusion extracellular to periplasm | glucuronide-thiomethyl-acetaminophen conjugate [extracellular space] ⇌ glucuronide-thiomethyl-acetaminophen conjugate [periplasm] | several | - | - | -
Glucuronate transport in via proton symport glucuronide-thiomethyl-acetaminophen conjugate, periplasmatic | glucuronide-thiomethyl-acetaminophen conjugate [periplasm] + proton [periplasm] → glucuronide-thiomethyl-acetaminophen conjugate [cytosol] + proton [cytosol] | several | - | - | -
Water diffusion extracellular to periplasm | Water [extracellular space] ⇌ Water [periplasm] | several | - | - | -
H2O Transport via Diffusion, periplasmatic | Water [periplasm] ⇌ Water [cytosol] | several | - | - | -
hydrogen transport, periplasmatic | Hydrogen [cytosol] ⇌ Hydrogen [periplasm] | several | - | - | -
Hydrogen diffusion extracellular to periplasm | Hydrogen [extracellular space] ⇌ Hydrogen [periplasm] | several | - | - | -
Hexadecanoate (n-C16:0) diffusion extracellular to periplasm | Hexadecanoate (n-C16:0) [extracellular space] ⇌ Hexadecanoate (n-C16:0) [periplasm] | several | - | - | -
Hexadecanoate transport via proton symport, periplasmatic | proton [periplasm] + Hexadecanoate (n-C16:0) [periplasm] → proton [cytosol] + Hexadecanoate (n-C16:0) [cytosol] | several | - | - | -
hexanesulfonate diffusion extracellular to periplasm | hexanesulfonate [extracellular space] ⇌ hexanesulfonate [periplasm] | several | - | - | -
hexanesulfonate transport via ABC system, periplasmatic | ATP [cytosol] + Water [cytosol] + hexanesulfonate [periplasm] → ADP [cytosol] + proton [cytosol] + hexanesulfonate [cytosol] + hydrogenphosphate [cytosol] | several | - | - | -
Mercury (Hg+2) ABC transporter, periplasmatic | ATP [cytosol] + Water [cytosol] + Hg2+ [cytosol] → ADP [cytosol] + proton [cytosol] + Hg2+ [periplasm] + hydrogenphosphate [cytosol] | several | - | - | -
Hg2+ diffusion extracellular to periplasm | Hg2+ [extracellular space] ⇌ Hg2+ [periplasm] | several | - | - | -
L-histidine diffusion extracellular to periplasm | L-histidine [extracellular space] ⇌ L-histidine [periplasm] | several | - | - | -
Transport of L-Histidine by Y+ Transporter, periplasmatic | L-histidine [cytosol] ⇌ L-histidine [periplasm] | several | - | - | -
L-histidine transport via ABC system, periplasmatic | ATP [cytosol] + Water [cytosol] + L-histidine [periplasm] → ADP [cytosol] + proton [cytosol] + L-histidine [cytosol] + hydrogenphosphate [cytosol] | several | 3.6.3.21 | - | -
L histidine transport in via proton symport, periplasmatic | proton [periplasm] + L-histidine [periplasm] → proton [cytosol] + L-histidine [cytosol] | several | - | - | -
Hesperetin 3,7-Diglucuronide diffusion extracellular to periplasm | Hesperetin 3,7-Diglucuronide [extracellular space] ⇌ Hesperetin 3,7-Diglucuronide [periplasm] | several | - | - | -
Glucuronate transport in via proton symport Hesperetin 3 7-Diglucuronide, periplasmatic | proton [periplasm] + Hesperetin 3,7-Diglucuronide [periplasm] → proton [cytosol] + Hesperetin 3,7-Diglucuronide [cytosol] | several | - | - | -
Hesperetin 3-O-Glucuronide 7-Sulfate diffusion extracellular to periplasm | Hesperetin 3-O-Glucuronide 7-Sulfate [extracellular space] ⇌ Hesperetin 3-O-Glucuronide 7-Sulfate [periplasm] | several | - | - | -
Glucuronate transport in via proton symport Hesperetin 3-O-Glucuronide 7-Sulfate, periplasmatic | proton [periplasm] + Hesperetin 3-O-Glucuronide 7-Sulfate [periplasm] → proton [cytosol] + Hesperetin 3-O-Glucuronide 7-Sulfate [cytosol] | several | - | - | -
Hesperetin 3-O-Glucuronide (Aglycone Of Hesperidin) diffusion extracellular to periplasm | Hesperetin 3-O-Glucuronide (Aglycone Of Hesperidin) [extracellular space] ⇌ Hesperetin 3-O-Glucuronide (Aglycone Of Hesperidin) [periplasm] | several | - | - | -
Glucuronate transport in via proton symport Hesperetin 3-O-Glucuronide (Aglycone Of Hesperidin), periplasmatic | proton [periplasm] + Hesperetin 3-O-Glucuronide (Aglycone Of Hesperidin) [periplasm] → proton [cytosol] + Hesperetin 3-O-Glucuronide (Aglycone Of Hesperidin) [cytosol] | several | - | - | -
beta-glucuronidase reaction product export Hesperetin 3-O-Glucuronide (Aglycone Of Hesperidin), periplasmatic | Hesperetin 3-O-Glucuronide (Aglycone Of Hesperidin) [cytosol] → Hesperetin 3-O-Glucuronide (Aglycone Of Hesperidin) [periplasm] | several | - | - | -
beta-glucuronidase reaction product export Hesperetin 3-O-Sulfate, periplasmatic | Hesperetin 3-O-Sulfate [cytosol] → Hesperetin 3-O-Sulfate [periplasm] | several | - | - | -
Hesperetin 3-O-Sulfate diffusion extracellular to periplasm | Hesperetin 3-O-Sulfate [extracellular space] ⇌ Hesperetin 3-O-Sulfate [periplasm] | several | - | - | -
Hesperetin 7-O-Glucuronide 3-Sulfate diffusion extracellular to periplasm | Hesperetin 7-O-Glucuronide 3-Sulfate [extracellular space] ⇌ Hesperetin 7-O-Glucuronide 3-Sulfate [periplasm] | several | - | - | -
Glucuronate transport in via proton symport Hesperetin 7-O-Glucuronide 3-Sulfate, periplasmatic | proton [periplasm] + Hesperetin 7-O-Glucuronide 3-Sulfate [periplasm] → proton [cytosol] + Hesperetin 7-O-Glucuronide 3-Sulfate [cytosol] | several | - | - | -
Hesperetin 7-O-Glucuronide (Aglycone Of Hesperidin) diffusion extracellular to periplasm | Hesperetin 7-O-Glucuronide (Aglycone Of Hesperidin) [extracellular space] ⇌ Hesperetin 7-O-Glucuronide (Aglycone Of Hesperidin) [periplasm] | several | - | - | -
Glucuronate transport in via proton symport Hesperetin 7-O-Glucuronide (Aglycone Of Hesperidin), periplasmatic | proton [periplasm] + Hesperetin 7-O-Glucuronide (Aglycone Of Hesperidin) [periplasm] → proton [cytosol] + Hesperetin 7-O-Glucuronide (Aglycone Of Hesperidin) [cytosol] | several | - | - | -
beta-glucuronidase reaction product export Hesperetin 7-O-Glucuronide (Aglycone Of Hesperidin), periplasmatic | Hesperetin 7-O-Glucuronide (Aglycone Of Hesperidin) [cytosol] → Hesperetin 7-O-Glucuronide (Aglycone Of Hesperidin) [periplasm] | several | - | - | -
beta-glucuronidase reaction product export Hesperetin 7-O-Sulfate, periplasmatic | Hesperetin 7-O-Sulfate [cytosol] → Hesperetin 7-O-Sulfate [periplasm] | several | - | - | -
Hesperetin 7-O-Sulfate diffusion extracellular to periplasm | Hesperetin 7-O-Sulfate [extracellular space] ⇌ Hesperetin 7-O-Sulfate [periplasm] | several | - | - | -
beta-glucuronidase reaction product export Hesperetin, periplasmatic | Hesperetin [cytosol] → Hesperetin [periplasm] | several | - | - | -
Hesperetin diffusion extracellular to periplasm | Hesperetin [extracellular space] ⇌ Hesperetin [periplasm] | several | - | - | -
Hypoxanthine diffusion extracellular to periplasm | Hypoxanthine [extracellular space] ⇌ Hypoxanthine [periplasm] | several | - | - | -
Hypoxanthine transport irreversible, periplasmatic | Hypoxanthine [periplasm] → Hypoxanthine [cytosol] | several | - | - | -
proton diffusion extracellular to periplasm | proton [extracellular space] ⇌ proton [periplasm] | several | - | - | -
ibuprofen acyl glucuronide diffusion extracellular to periplasm | ibuprofen acyl glucuronide [extracellular space] ⇌ ibuprofen acyl glucuronide [periplasm] | several | - | - | -
Glucuronate transport in via proton symport ibuprofen acyl glucuronide, periplasmatic | proton [periplasm] + ibuprofen acyl glucuronide [periplasm] → proton [cytosol] + ibuprofen acyl glucuronide [cytosol] | several | - | - | -
beta-glucuronidase reaction product export ibuprofen-S, periplasmatic | ibuprofen-S [cytosol] → ibuprofen-S [periplasm] | several | - | - | -
ibuprofen-S diffusion extracellular to periplasm | ibuprofen-S [extracellular space] ⇌ ibuprofen-S [periplasm] | several | - | - | -
L-Idonate diffusion extracellular to periplasm | L-Idonate [extracellular space] ⇌ L-Idonate [periplasm] | several | - | - | -
L-idonate transport via proton symport, reversible, periplasmatic | proton [periplasm] + L-Idonate [periplasm] ⇌ proton [cytosol] + L-Idonate [cytosol] | several | 3.6.3 | - | -
L-isoleucine diffusion extracellular to periplasm | L-isoleucine [extracellular space] ⇌ L-isoleucine [periplasm] | several | - | - | -
L-isoleucine transport via ABC system, periplasmatic | ATP [cytosol] + Water [cytosol] + L-isoleucine [periplasm] → ADP [cytosol] + proton [cytosol] + L-isoleucine [cytosol] + hydrogenphosphate [cytosol] | several | - | - | -
L-isoleucine reversible transport via proton symport, periplasmatic | proton [periplasm] + L-isoleucine [periplasm] ⇌ proton [cytosol] + L-isoleucine [cytosol] | several | - | - | -
Indomethacin Glucuronide diffusion extracellular to periplasm | Indomethacin Glucuronide [extracellular space] ⇌ Indomethacin Glucuronide [periplasm] | several | - | - | -
Glucuronate transport in via proton symport Indomethacin Glucuronide, periplasmatic | proton [periplasm] + Indomethacin Glucuronide [periplasm] → proton [cytosol] + Indomethacin Glucuronide [cytosol] | several | - | - | -
beta-glucuronidase reaction product export Indomethacin, periplasmatic | Indomethacin [cytosol] → Indomethacin [periplasm] | several | - | - | -
Indomethacin diffusion extracellular to periplasm | Indomethacin [extracellular space] ⇌ Indomethacin [periplasm] | several | - | - | -
indole-3-acetate diffusion extracellular to periplasm | indole-3-acetate [extracellular space] ⇌ indole-3-acetate [periplasm] | several | - | - | -
Indole-3-acetate transport in via proton symport reversible, periplasmatic | proton [periplasm] + indole-3-acetate [periplasm] ⇌ proton [cytosol] + indole-3-acetate [cytosol] | several | - | - | -
Indole diffusion extracellular to periplasm | Indole [extracellular space] ⇌ Indole [periplasm] | several | - | - | -
Indole transport via proton symport, reversible, periplasmatic | proton [periplasm] + Indole [periplasm] ⇌ proton [cytosol] + Indole [cytosol] | several | - | - | -
Inosine diffusion extracellular to periplasm | Inosine [extracellular space] ⇌ Inosine [periplasm] | several | - | - | -
Inosine Transport in via Proton Symport, Reversible, periplasmatic | proton [periplasm] + Inosine [periplasm] ⇌ proton [cytosol] + Inosine [cytosol] | several | - | - | -
Indanyl Glucuronide M1 diffusion extracellular to periplasm | Indanyl Glucuronide M1 [extracellular space] ⇌ Indanyl Glucuronide M1 [periplasm] | several | - | - | -
Glucuronate transport in via proton symport Indanyl Glucuronide M1, periplasmatic | proton [periplasm] + Indanyl Glucuronide M1 [periplasm] → proton [cytosol] + Indanyl Glucuronide M1 [cytosol] | several | - | - | -
beta-glucuronidase reaction product export Indinavir, periplasmatic | Indinavir [cytosol] → Indinavir [periplasm] | several | - | - | -
Indinavir diffusion extracellular to periplasm | Indinavir [extracellular space] ⇌ Indinavir [periplasm] | several | - | - | -
Isethionic acid diffusion extracellular to periplasm | Isethionic acid [extracellular space] ⇌ Isethionic acid [periplasm] | several | - | - | -
isethionate transport via ABC system, periplasmatic | ATP [cytosol] + Water [cytosol] + Isethionic acid [periplasm] → ADP [cytosol] + proton [cytosol] + Isethionic acid [cytosol] + hydrogenphosphate [cytosol] | several | - | - | -
Isoniazid diffusion extracellular to periplasm | Isoniazid [extracellular space] ⇌ Isoniazid [periplasm] | several | - | - | -
Isoniazid permease, periplasmatic | Isoniazid [periplasm] ⇌ Isoniazid [cytosol] | several | - | - | -
Isosorbide 5-Mononitrate 2-Beta-D-Glucuronide diffusion extracellular to periplasm | Isosorbide 5-Mononitrate 2-Beta-D-Glucuronide [extracellular space] ⇌ Isosorbide 5-Mononitrate 2-Beta-D-Glucuronide [periplasm] | several | - | - | -
Glucuronate transport in via proton symport Isosorbide 5-Mononitrate 2-Beta-D-Glucuronide, periplasmatic | proton [periplasm] + Isosorbide 5-Mononitrate 2-Beta-D-Glucuronide [periplasm] → proton [cytosol] + Isosorbide 5-Mononitrate 2-Beta-D-Glucuronide [cytosol] | several | - | - | -
beta-glucuronidase reaction product export Isosorbide 5-Mononitrate, periplasmatic | Isosorbide 5-Mononitrate [cytosol] → Isosorbide 5-Mononitrate [periplasm] | several | - | - | -
Isosorbide 5-Mononitrate  diffusion extracellular to periplasm | Isosorbide 5-Mononitrate [extracellular space] ⇌ Isosorbide 5-Mononitrate [periplasm] | several | - | - | -
Ketoprofen Glucuronide diffusion extracellular to periplasm | Ketoprofen Glucuronide [extracellular space] ⇌ Ketoprofen Glucuronide [periplasm] | several | - | - | -
Glucuronate transport in via proton symport Ketoprofen Glucuronide, periplasmatic | proton [periplasm] + Ketoprofen Glucuronide [periplasm] → proton [cytosol] + Ketoprofen Glucuronide [cytosol] | several | - | - | -
beta-glucuronidase reaction product export Ketoprofen (2-(3-Benzoylphenyl)Propionic Acid), periplasmatic | Ketoprofen (2-(3-Benzoylphenyl)Propionic Acid) [cytosol] → Ketoprofen (2-(3-Benzoylphenyl)Propionic Acid) [periplasm] | several | - | - | -
Ketoprofen (2-(3-Benzoylphenyl)Propionic Acid) diffusion extracellular to periplasm | Ketoprofen (2-(3-Benzoylphenyl)Propionic Acid) [extracellular space] ⇌ Ketoprofen (2-(3-Benzoylphenyl)Propionic Acid) [periplasm] | several | - | - | -
potassium diffusion extracellular to periplasm | potassium [extracellular space] ⇌ potassium [periplasm] | several | - | - | -
potassium transport via uniport reversible (facilitated diffusion), periplasmatic | potassium [periplasm] ⇌ potassium [cytosol] | several | - | - | -
potassium proton antiporter irreversible, periplasmatic | proton [periplasm] + potassium [cytosol] → proton [cytosol] + potassium [periplasm] | several | - | - | -
Lactulose diffusion extracellular to periplasm | Lactulose [extracellular space] ⇌ Lactulose [periplasm] | several | - | - | -
Lactulose transport via proton symport, periplasmatic | proton [periplasm] + Lactulose [periplasm] ⇌ proton [cytosol] + Lactulose [cytosol] | several | - | - | -
D-lactate diffusion extracellular to periplasm | D-lactate [extracellular space] ⇌ D-lactate [periplasm] | several | - | - | -
D-Lactate Transport via Proton Symport, periplasmatic | proton [periplasm] + D-lactate [periplasm] ⇌ proton [cytosol] + D-lactate [cytosol] | several | - | - | -
L-lactate diffusion extracellular to periplasm | L-lactate [extracellular space] ⇌ L-lactate [periplasm] | several | - | - | -
L-Lactate Reversible Transport via Proton Symport, periplasmatic | proton [periplasm] + L-lactate [periplasm] ⇌ proton [cytosol] + L-lactate [cytosol] | several | - | - | -
Lactose diffusion extracellular to periplasm | Lactose [extracellular space] ⇌ Lactose [periplasm] | several | - | - | -
lactose transport via ABC system (import), periplasmatic | ATP [cytosol] + Water [cytosol] + Lactose [periplasm] → ADP [cytosol] + proton [cytosol] + Lactose [cytosol] + hydrogenphosphate [cytosol] | several | - | - | -
Lactose transport via proton symport, periplasmatic | proton [periplasm] + Lactose [periplasm] ⇌ proton [cytosol] + Lactose [cytosol] | several | - | - | -
L-cysteate(1-) diffusion extracellular to periplasm | L-cysteate(1-) [extracellular space] ⇌ L-cysteate(1-) [periplasm] | several | - | - | -
L-cysteate transport via ABC system, periplasmatic | L-cysteate(1-) [periplasm] + ATP [cytosol] + Water [cytosol] → L-cysteate(1-) [cytosol] + ADP [cytosol] + proton [cytosol] + hydrogenphosphate [cytosol] | several | - | - | -
L-leucine diffusion extracellular to periplasm | L-leucine [extracellular space] ⇌ L-leucine [periplasm] | several | - | - | -
L-leucine transport via ABC system, periplasmatic | ATP [cytosol] + Water [cytosol] + L-leucine [periplasm] → ADP [cytosol] + proton [cytosol] + L-leucine [cytosol] + hydrogenphosphate [cytosol] | several | - | - | -
L-leucine reversible transport via proton symport, periplasmatic | proton [periplasm] + L-leucine [periplasm] ⇌ proton [cytosol] + L-leucine [cytosol] | several | - | - | -
beta-glucuronidase reaction product export Losartan-E3174/ losartan-M6, periplasmatic | Losartan-E3174/ losartan-M6 [cytosol] → Losartan-E3174/ losartan-M6 [periplasm] | several | - | - | -
Losartan-E3174/ losartan-M6 diffusion extracellular to periplasm | Losartan-E3174/ losartan-M6 [extracellular space] ⇌ Losartan-E3174/ losartan-M6 [periplasm] | several | - | - | -
Losartan-N1-glucuronide diffusion extracellular to periplasm | Losartan-N1-glucuronide [extracellular space] ⇌ Losartan-N1-glucuronide [periplasm] | several | - | - | -
Glucuronate transport in via proton symport Losartan-N1-glucuronide, periplasmatic | proton [periplasm] + Losartan-N1-glucuronide [periplasm] → proton [cytosol] + Losartan-N1-glucuronide [cytosol] | several | - | - | -
Losartan-M4 (glucuronide derivative) diffusion extracellular to periplasm | Losartan-M4 (glucuronide derivative) [extracellular space] ⇌ Losartan-M4 (glucuronide derivative) [periplasm] | several | - | - | -
Glucuronate transport in via proton symport Losartan-M4 (glucuronide derivative), periplasmatic | proton [periplasm] + Losartan-M4 (glucuronide derivative) [periplasm] → proton [cytosol] + Losartan-M4 (glucuronide derivative) [cytosol] | several | - | - | -
Losartan-N2-glucuronide / Losartan-M7 diffusion extracellular to periplasm | Losartan-N2-glucuronide / Losartan-M7 [extracellular space] ⇌ Losartan-N2-glucuronide / Losartan-M7 [periplasm] | several | - | - | -
Glucuronate transport in via proton symport Losartan-N2-glucuronide / Losartan-M7, periplasmatic | proton [periplasm] + Losartan-N2-glucuronide / Losartan-M7 [periplasm] → proton [cytosol] + Losartan-N2-glucuronide / Losartan-M7 [cytosol] | several | - | - | -
beta-glucuronidase reaction product export Losartan, periplasmatic | Losartan [cytosol] → Losartan [periplasm] | several | - | - | -
Losartan diffusion extracellular to periplasm | Losartan [extracellular space] ⇌ Losartan [periplasm] | several | - | - | -
Glycodeoxycholic Acid diffusion extracellular to periplasm | Glycodeoxycholic Acid [extracellular space] ⇌ Glycodeoxycholic Acid [periplasm] | several | - | - | -
Maltohexaose diffusion extracellular to periplasm | Maltohexaose [extracellular space] ⇌ Maltohexaose [periplasm] | several | - | - | -
maltohexaose transport via ABC system, periplasmatic | ATP [cytosol] + Water [cytosol] + Maltohexaose [periplasm] → ADP [cytosol] + proton [cytosol] + Maltohexaose [cytosol] + hydrogenphosphate [cytosol] | several | - | - | -
maltotriose diffusion extracellular to periplasm | maltotriose [extracellular space] ⇌ maltotriose [periplasm] | several | - | - | -
Maltotriose transport via ABC system, periplasmatic | ATP [cytosol] + Water [cytosol] + maltotriose [periplasm] → ADP [cytosol] + proton [cytosol] + maltotriose [cytosol] + hydrogenphosphate [cytosol] | several | 3.6.3 | - | -
Maltose diffusion extracellular to periplasm | Maltose [extracellular space] ⇌ Maltose [periplasm] | several | - | - | -
maltose transport via ABC system, periplasmatic | ATP [cytosol] + Water [cytosol] + Maltose [periplasm] → ADP [cytosol] + proton [cytosol] + Maltose [cytosol] + hydrogenphosphate [cytosol] | several | 3.6.3.19 | - | -
maltose transport via PEP:Pyr PTS, periplasmatic | Maltose [periplasm] + Phosphoenolpyruvate [cytosol] → Maltose 6-phosphate [cytosol] + Pyruvate [cytosol] | several | - | - | -
(S)-malate(2-) diffusion extracellular to periplasm | L-malate [extracellular space] ⇌ L-malate [periplasm] | several | - | - | -
Malate transport via proton symport (2 H), periplasmatic | 2 proton [periplasm] + L-malate [periplasm] → 2 proton [cytosol] + L-malate [cytosol] | several | - | - | -
L-malate reversible transport via proton symport, periplasmatic | proton [periplasm] + L-malate [periplasm] ⇌ proton [cytosol] + L-malate [cytosol] | several | - | - | -
D-Mannose 6-phosphate diffusion extracellular to periplasm | D-Mannose 6-phosphate [extracellular space] ⇌ D-Mannose 6-phosphate [periplasm] | several | - | - | -
Mannose-6-phosphate transport via phosphate antiport, periplasmatic | D-Mannose 6-phosphate [periplasm] + 2 hydrogenphosphate [cytosol] → D-Mannose 6-phosphate [cytosol] + 2 hydrogenphosphate [periplasm] | several | - | - | -
mannotriose (beta-1,4) diffusion extracellular to periplasm | mannotriose (beta-1,4) [extracellular space] ⇌ mannotriose (beta-1,4) [periplasm] | several | - | - | -
mannotriose transport via ABC transporter, periplasmatic | ATP [cytosol] + Water [cytosol] + mannotriose (beta-1,4) [periplasm] → ADP [cytosol] + proton [cytosol] + mannotriose (beta-1,4) [cytosol] + hydrogenphosphate [cytosol] | several | - | - | -
D-Mannose diffusion extracellular to periplasm | D-Mannose [extracellular space] ⇌ D-Mannose [periplasm] | several | - | - | -
mannose transport via ABC transporter, periplasmatic | ATP [cytosol] + Water [cytosol] + D-Mannose [periplasm] → ADP [cytosol] + proton [cytosol] + D-Mannose [cytosol] + hydrogenphosphate [cytosol] | several | - | - | -
D-mannose transport via PEP:Pyr PTS, periplasmatic | D-Mannose [periplasm] + Phosphoenolpyruvate [cytosol] → D-Mannose 6-phosphate [cytosol] + Pyruvate [cytosol] | several | - | - | -
Midazolam-Glucuronide diffusion extracellular to periplasm | Midazolam-Glucuronide [extracellular space] ⇌ Midazolam-Glucuronide [periplasm] | several | - | - | -
Glucuronate transport in via proton symport Midazolam-glucuronide, periplasmatic | proton [periplasm] + Midazolam-Glucuronide [periplasm] → proton [cytosol] + Midazolam-Glucuronide [cytosol] | several | - | - | -
Midazolam Glucuronide diffusion extracellular to periplasm | Midazolam Glucuronide [extracellular space] ⇌ Midazolam Glucuronide [periplasm] | several | - | - | -
Glucuronate transport in via proton symport Midazolam Glucuronide, periplasmatic | proton [periplasm] + Midazolam Glucuronide [periplasm] → proton [cytosol] + Midazolam Glucuronide [cytosol] | several | - | - | -
beta-glucuronidase reaction product export Midazolam, periplasmatic | Midazolam [cytosol] → Midazolam [periplasm] | several | - | - | -
Midazolam diffusion extracellular to periplasm | Midazolam [extracellular space] ⇌ Midazolam [periplasm] | several | - | - | -
Melibiose diffusion extracellular to periplasm | Melibiose [extracellular space] ⇌ Melibiose [periplasm] | several | - | - | -
Melibiose transport in via symport, reversible, periplasmatic | proton [periplasm] + Melibiose [periplasm] ⇌ proton [cytosol] + Melibiose [cytosol] | several | - | - | -
methanol diffusion extracellular to periplasm | methanol [extracellular space] ⇌ methanol [periplasm] | several | - | - | -
Methanol Diffusion, periplasmatic | methanol [periplasm] ⇌ methanol [cytosol] | several | - | - | -
L-methionyl-L-alanine diffusion extracellular to periplasm | L-methionyl-L-alanine [extracellular space] ⇌ L-methionyl-L-alanine [periplasm] | several | - | - | -
L-methionyl-L-alanine transport via ABC system, periplasmatic | ATP [cytosol] + Water [cytosol] + L-methionyl-L-alanine [periplasm] → ADP [cytosol] + proton [cytosol] + L-methionyl-L-alanine [cytosol] + hydrogenphosphate [cytosol] | several | - | - | -
L-methionine-R-sulfoxide diffusion extracellular to periplasm | L-methionine-R-sulfoxide [extracellular space] ⇌ L-methionine-R-sulfoxide [periplasm] | several | - | - | -
L-methionine R-oxide transport via ABC system, periplasmatic | ATP [cytosol] + Water [cytosol] + L-methionine-R-sulfoxide [periplasm] → ADP [cytosol] + proton [cytosol] + L-methionine-R-sulfoxide [cytosol] + hydrogenphosphate [cytosol] | several | - | - | -
L-Methionine Sulfoxide diffusion extracellular to periplasm | L-Methionine Sulfoxide [extracellular space] ⇌ L-Methionine Sulfoxide [periplasm] | several | - | - | -
L-methionine S-oxide transport via ABC system, periplasmatic | ATP [cytosol] + Water [cytosol] + L-Methionine Sulfoxide [periplasm] → ADP [cytosol] + proton [cytosol] + L-Methionine Sulfoxide [cytosol] + hydrogenphosphate [cytosol] | several | - | - | -
D-Methionine diffusion extracellular to periplasm | D-Methionine [extracellular space] ⇌ D-Methionine [periplasm] | several | - | - | -
D-methionine transport via ABC system, periplasmatic | ATP [cytosol] + Water [cytosol] + D-Methionine [periplasm] → ADP [cytosol] + proton [cytosol] + D-Methionine [cytosol] + hydrogenphosphate [cytosol] | several | - | - | -
L-methionine diffusion extracellular to periplasm | L-methionine [extracellular space] ⇌ L-methionine [periplasm] | several | - | - | -
L-methionine transport via ABC system, periplasmatic | ATP [cytosol] + Water [cytosol] + L-methionine [periplasm] → ADP [cytosol] + proton [cytosol] + L-methionine [cytosol] + hydrogenphosphate [cytosol] | several | - | - | -
magnesium diffusion extracellular to periplasm | magnesium [extracellular space] ⇌ magnesium [periplasm] | several | - | - | -
magnesium transport via ABC system, periplasmatic | ATP [cytosol] + Water [cytosol] + magnesium [periplasm] → ADP [cytosol] + proton [cytosol] + magnesium [cytosol] + hydrogenphosphate [cytosol] | several | - | - | -
magnesium transport in/out via permease (no H+), periplasmatic | magnesium [cytosol] ⇌ magnesium [periplasm] | several | - | - | -
Misonidazole Glucuronide diffusion extracellular to periplasm | Misonidazole Glucuronide [extracellular space] ⇌ Misonidazole Glucuronide [periplasm] | several | - | - | -
Glucuronate transport in via proton symport Misonidazole Glucuronide, periplasmatic | proton [periplasm] + Misonidazole Glucuronide [periplasm] → proton [cytosol] + Misonidazole Glucuronide [cytosol] | several | - | - | -
beta-glucuronidase reaction product export Misonidazole, periplasmatic | Misonidazole [cytosol] → Misonidazole [periplasm] | several | - | - | -
Misonidazole diffusion extracellular to periplasm | Misonidazole [extracellular space] ⇌ Misonidazole [periplasm] | several | - | - | -
Menaquinone Secretion/ Uptake (Menaquinone 8), periplasmatic | Menaquinone 8 [cytosol] ⇌ Menaquinone 8 [periplasm] | several | - | - | -
Menaquinone 8 diffusion extracellular to periplasm | Menaquinone 8 [extracellular space] ⇌ Menaquinone 8 [periplasm] | several | - | - | -
Mn2+ diffusion extracellular to periplasm | Mn2+ [extracellular space] ⇌ Mn2+ [periplasm] | several | - | - | -
manganese transport in via proton symport, periplasmatic | proton [periplasm] + Mn2+ [periplasm] → proton [cytosol] + Mn2+ [cytosol] | several | - | - | -
D-Mannitol diffusion extracellular to periplasm | D-Mannitol [extracellular space] ⇌ D-Mannitol [periplasm] | several | - | - | -
mannitol transport via PEP:Pyr PTS, periplasmatic | D-Mannitol [periplasm] + Phosphoenolpyruvate [cytosol] → D-Mannitol 1-phosphate [cytosol] + Pyruvate [cytosol] | several | - | - | -